Oxidative phosphorylation in Lactiplantibacillus plantarum WCFS1
Subsystem of Model Exported from COBRA Toolbox (Aruldoss-Immanuel/Community_model), a genome-scale metabolic model of Lactiplantibacillus plantarum WCFS1. It holds 6 reactions and 17 genes.

- ATP + H2O => ADP + H+ + Phosphate in the cytoplasm. ATP hydrolase (EC 3.6.1.15), encoded by lp_0809 or lp_0918.
- ADP [cytoplasm] + Phosphate [cytoplasm] + 3 H+ [extracellular] <=> ATP [cytoplasm] + H2O [cytoplasm] + 2 H+ [cytoplasm]. ATP synthase (three protons for one ATP) (EC 3.6.3.14), encoded by lp_2363 and lp_2364 and lp_2365 and lp_2366 and lp_2367 and lp_2368 and lp_2369 and lp_2370.
- O2 + 2 Ubiquinol-8 => 2 H2O + 2 Ubiquinone-8 in the cytoplasm. cytochrome bd-type quinol oxidase, subunit 1 (EC 1.10.3.11), encoded by lp_1126 and lp_1125. Closed in the default model.
- H+ + NADPH + Ubiquinone-8 <=> NADP+ + Ubiquinol-8 in the cytoplasm. Quinone reductase (EC 1.6.5.5), encoded by lp_1521.
- 2 H+ [cytoplasm] + 0.5 O2 [cytoplasm] + Menaquinol 7 [cytoplasm] => H2O [cytoplasm] + 2 H+ [extracellular] + Menaquinone 7 [cytoplasm]. menaquinol oxidase (7:1 protons) (EC 1.10.3.11), encoded by lp_1125 and lp_1126 and lp_1128 and lp_1129.
- H+ + NADH + Menaquinone 7 => NAD+ + Menaquinol 7 in the cytoplasm. NADH dehydrogenase (Menaquinone 7 & no proton) (EC 1.6.5.3), encoded by lp_0313 or lp_1069.

Genes: lp_0809, lp_0918, lp_2363, lp_2364, lp_2365, lp_2366, lp_2367, lp_2368, lp_2369, lp_2370, lp_1126, lp_1125, lp_1128, lp_1129, lp_0313, lp_1069, lp_1521